AGORA2 Salmonella enterica subsp enterica serovar Enteritidis str CDC 2010K 1811: NAD metabolism
Organism: Salmonella enterica subsp enterica serovar Enteritidis str CDC 2010K 1811
18 reactions and 17 genes.

1. L-aspartate oxidase, EC 1.4.3.16
   L-aspartate + H2O + O2 -> Hydrogen peroxide + Ammonium + Oxaloacetate  (cytosol)
   Genes: SEEE1811_RS29285

2. L-aspartate oxidase, EC 1.4.3.16
   L-aspartate + Fumarate -> H+ + Iminoaspartate + Succinate  (cytosol)

3. quinolinate synthase, EC 4.1.99.-
   Dihydroxyacetone phosphate + Iminoaspartate -> 2 H2O + phosphate + quinolinate(2-)  (cytosol)
   Genes: 886722.3.118.peg

4. Nicotinate-Nucleotide Diphosphorylase (Carboxylating), EC 2.4.2.19
   2 H+ + 5-Phospho-alpha-D-ribose 1-diphosphate + quinolinate(2-) -> CO2 + Nicotinate D-ribonucleotide + Diphosphate  (cytosol)
   Genes: 886722.3.2886.peg

5. Nicotinate-Nucleotide Adenylyltransferase, EC 2.7.7.1, 2.7.7.18
   ATP + H+ + Nicotinate D-ribonucleotide -> Deamino-NAD+ + Diphosphate  (cytosol)
   Genes: 886722.3.1404.peg

6. NAD synthase (nh3), EC 6.3.1.5, 6.3.5.1
   ATP + Deamino-NAD+ + Ammonium -> AMP + H+ + NAD+ + Diphosphate  (cytosol)
   Genes: 886722.3.2079.peg

7. Nicotinate-nucleotide dimethylbenzimidazole phosphoribosyltransferase, EC 2.4.2.21
   5,6-Dimethylbenzimidazole + Nicotinate D-ribonucleotide -> N1-(5-Phospho-alpha-D-ribosyl)-5,6-dimethylbenzimidazole + H+ + Nicotinate  (cytosol)
   Genes: SEEE1811_RS37420

8. NAPRTase, EC 2.4.2.11
   H+ + Nicotinate + 5-Phospho-alpha-D-ribose 1-diphosphate -> Nicotinate D-ribonucleotide + Diphosphate  (cytosol)
   Genes: SEEE1811_RS35275

9. Nicotinate D-Ribonucleotide Phosphohydrolase, EC 3.1.3.-, 3.1.3.5
   H2O + Nicotinate D-ribonucleotide -> Nicotinate D-ribonucleoside + phosphate  (cytosol)
   Genes: SEEE1811_RS27115 or SEEE1811_RS43195

10. nucleotide phosphatase, EC 2.4.2.1
   H+ + Nicotinate + alpha-D-Ribose 1-phosphate <-> Nicotinate D-ribonucleoside + phosphate  (cytosol)
   Genes: SEEE1811_RS27405

11. L-aspartate oxidase, EC 1.4.3.16
   L-aspartate + O2 -> Hydrogen peroxide + H+ + Iminoaspartate  (cytosol)
   Genes: 886722.3.1070.peg

12. NAD Kinase, EC 2.7.1.23
   ATP + NAD+ -> ADP + H+ + NADP+  (cytosol)
   Genes: SEEE1811_RS28350

13. NAD kinase (dTTP), EC 2.7.1.23
   dTTP + NAD+ -> dTDP + H+ + NADP+  (cytosol)
   Genes: SEEE1811_RS28350

14. nicotinamide-nucleotide adenylyltransferase, EC 2.7.7.1, 2.7.7.18
   ATP + H+ + NMN -> NAD+ + Diphosphate  (cytosol)
   Genes: SEEE1811_RS27375

15. NMN phosphatase, EC 3.1.3.2
   ADP + H+ + NMN -> ATP + N-Ribosylnicotinamide  (cytosol)
   Genes: SEEE1811_RS27375

16. Purine-Nucleoside Phosphorylase, EC 2.4.2.-, 2.4.2.1
   phosphate + N-Ribosylnicotinamide <-> H+ + Nicotinamide + alpha-D-Ribose 1-phosphate  (cytosol)
   Genes: SEEE1811_RS27405

17. nicotinamidase, EC 3.5.1.19
   H2O + Nicotinamide -> Nicotinate + Ammonium  (cytosol)
   Genes: SEEE1811_RS34125

18. NAD(P) transhydrogenase (B-specific), EC 1.6.1.1
   NAD+ + NADPH <-> NADH + NADP+  (cytosol)
   Genes: SEEE1811_RS43080 or SEEE1811_RS44945 or SEEE1811_RS44950

Genes: SEEE1811_RS29285, 886722.3.1070.peg, SEEE1811_RS28350, 886722.3.2079.peg, SEEE1811_RS35275, SEEE1811_RS27375, SEEE1811_RS34125, 886722.3.1404.peg, SEEE1811_RS37420, 886722.3.2886.peg, SEEE1811_RS27405, SEEE1811_RS27115, SEEE1811_RS43195, 886722.3.118.peg, SEEE1811_RS43080, SEEE1811_RS44945, SEEE1811_RS44950